MegaModel for ASV00012 from 11 GCFs (ModelSEED/ProjectNotebooks): Glutamate metabolism
Organism: an organism or community that the file does not name
4 reactions and 8 genes.
The model file names no subsystems; reactions are grouped by the subsystem or pathway that their identifiers have in BiGG, VMH, KEGG or MetaCyc, so a group may be only a fragment of its pathway.

1. Glutamine Synthetase (GLNS), EC 6.3.1.2
   ATP + L-glutamate + Ammonium -> ADP + L-glutamine + H+ + phosphate  (cytosol)
   Genes: 416870.9.2529_18.peg
   Rhea 16172; KEGG R00253; MetaNetX MNXR100024

2. L-Glutamate:NADP+ oxidoreductase (transaminating) (GLUOX), EC 1.4.1.13
   2 L-glutamate + NADP+ <-> 2-Oxoglutarate + L-glutamine + H+ + NADPH  (cytosol)
   Genes: LLMG_RS05995 and (LLMG_RS12875 or LLMG_RS05990 or LLMG_RS10025)
   MetaNetX MNXR31609

3. glutamate synthase (NADH2) (GLUSx), EC 1.4.1.13
   2-Oxoglutarate + L-glutamine + H+ + NADH -> 2 L-glutamate + NAD+  (cytosol)
   Genes: 416870.9.1214_1.peg or 416870.9.1215_2.peg
   MetaNetX MNXR31608

4. Glutamate Decarboxylase (GLUDC), EC 4.1.1.15
   L-glutamate + H+ -> 4-Aminobutanoate + CO2  (cytosol)
   Genes: LLMG_RS05970
   Rhea 17788; KEGG R00261; MetaNetX MNXR95942